One subsystem of Escherichia_albertii_Metacyc (JunGeng/Microbiota-D3), a genome-scale metabolic model of Escherichia albertii: 5 reactions and 7 genes.

- maltotetraose + phosphate => alpha-D-glucopyranose 1-phosphate + maltotriose in the system. maltodextrin phosphorylase (EC 2.4.1.1), encoded by WP_113623082.1.
- alpha-D-glucopyranose 1-phosphate <=> D-glucose-6-phosphate in the system. phosphoglucomutase;alpha-phosphoglucomutase (EC 5.4.2.2), encoded by WP_113622856.1.
- maltotriose + H2O => D-Glucose + Maltose in the system. maltodextrin glucosidase (EC 3.2.1.20), encoded by WP_125295981.1.
- ATP + D-Glucose => ADP + D-glucose-6-phosphate + H+ in the system. glucokinase;alpha-D-glucopyranose 6-kinase;ATP:D-glucose 6-phosphotransferase;hexokinase (EC 2.7.1.1, 2.7.1.2), encoded by WP_025238980.1 or nagC [WP_059214634.1] or WP_113623213.1.
- D-Glucose + maltotetraose <=> Maltose + maltotriose in the system. amylomaltase;maltotriose alpha-1,4-glucanotransferase;maltotriose 4-alpha-glucanotransferase;maltotriose alpha-1,4-D-glucanotransferase (EC 2.4.1.25), encoded by malQ [WP_044713760.1].

Genes: WP_025238980.1, nagC, WP_113623213.1, WP_125295981.1, WP_113623082.1, malQ, WP_113622856.1

Subsystem: glycogen degradation I